Path2Models BMID000000142690: Chlorocyclohexane and chlorobenzene degradation
Organism: Bacillus amyloliquefaciens subsp. plantarum AS43.3
1 reaction and 1 gene.
The model assigns no subsystems; reactions are grouped by the KEGG pathway of their KEGG reaction, so a group may be only a fragment of its pathway. Arrows are two-way because the pipeline did not curate directions.

reaction | equation | compartment | EC | gene rule | PMID
MNXR9912_i: Chloroacetic acid halidohydrolase | H(+) + glycolate + Cl(-) <-> chloroacetate + H2O | intracellular | 3.8.1.10, 3.8.1.2, 3.8.1.3, 3.8.1.9 | B938_00985 | -